A KEGG organism pathway
Organism: Enterobacter sp. SGAir0187 (Prokaryotes > Bacteria > Enterobacteria > Enterobacter)
Genes are placed on KEGG's reference pathway by orthology. The organism may not use every step.

## Genes
  CWR52_21570: DNA polymerase III subunit theta [K02345; EC 2.7.7.7]
  CWR52_07890: DNA polymerase III subunit epsilon [K02342; EC 2.7.7.7]
  CWR52_08050: DNA polymerase III subunit alpha [K02337; EC 2.7.7.7]
  CWR52_07005: DNA polymerase III subunit gamma/tau [K02343; EC 2.7.7.7]
  CWR52_03635: DNA polymerase III subunit delta' [K02341; EC 2.7.7.7]
  CWR52_06155: DNA polymerase III subunit delta [K02340; EC 2.7.7.7]
  CWR52_09085: DNA polymerase III subunit psi [K02344; EC 2.7.7.7]
  CWR52_15065: DNA polymerase III subunit chi [K02339; EC 2.7.7.7]
  CWR52_12475: DNA polymerase III subunit beta [K02338; EC 2.7.7.7]
  dnaB (CWR52_10990): replicative DNA helicase DnaB [K02314; EC 5.6.2.3]
  CWR52_15940: DNA primase [K02316; EC 2.7.7.101]
  CWR52_10905: single-stranded DNA-binding protein SSB1 [K03111]
  CWR52_07895: ribonuclease HI [K03469; EC 3.1.26.4]
  CWR52_08055: ribonuclease HII [K03470; EC 3.1.26.4]
  polA (CWR52_12760): DNA polymerase I [K02335; EC 2.7.7.7]
  ligB (CWR52_12080): NAD-dependent DNA ligase LigB [K01972; EC 6.5.1.2]
  ligA (CWR52_18975): NAD-dependent DNA ligase LigA [K01972; EC 6.5.1.2]

This pathway is DNA replication - Enterobacter sp. SGAir0187.
KEGG pathway lni03030
Class: Genetic Information Processing > Replication and repair

A complex network of interacting proteins and enzymes is required for DNA replication. Generally, DNA replication follows a multistep enzymatic pathway. At the DNA replication fork, a DNA helicase (DnaB or MCM complex) precedes the DNA synthetic machinery and unwinds the duplex parental DNA in cooperation with the SSB or RPA. On the leading strand, replication occurs continuously in a 5 to 3 direction, whereas on the lagging strand, DNA replication occurs discontinuously by synthesis and joining of short Okazaki fragments. In prokaryotes, the leading strand replication apparatus consists of a DNA polymerase (pol III core), a sliding clamp (beta), and a clamp loader (gamma delta complex). The DNA primase (DnaG) is needed to form RNA primers. Normally, during replication of the lagging-strand DNA template, an RNA primer is removed either by an RNase H or by the 5 to 3 exonuclease activity of DNA pol I, and the DNA ligase joins the Okazaki fragments. In eukaryotes, three DNA polymerases (alpha, delta, and epsilon) have been identified. DNA primase forms a permanent complex with DNA polymerase alpha. PCNA and RFC function as a clamp and a clamp loader. FEN 1 and RNase H1 remove the RNA from the Okazaki fragments and DNA ligase I joins the DNA.
